One subsystem of AGORA2 Bradyrhizobium yuanmingense CCBAU 25021, a genome-scale metabolic model of Bradyrhizobium yuanmingense CCBAU 25021, version 2.01: 10 reactions and 22 genes.

reaction | equation | compartment | EC | gene rule | PMID
Hexosaminidase | N,N-diacetylchitobiose + H2O <-> 2 N-acetyl-D-glucosamine | cytosol | 3.2.1.52 | IC68_RS03075 | -
Glutamine-Fructose-6-Phosphate Transaminase | D-Fructose 6-phosphate + L-glutamine -> D-Glucosamine 6-phosphate + L-glutamate | cytosol | 2.6.1.16 | IC68_RS34395 or IC68_RS27255 | -
UDP-N-Acetylglucosamine Diphosphorylase | N-Acetyl-D-glucosamine 1-phosphate + H+ + UTP -> Diphosphate + UDP-N-acetyl-alpha-D-glucosamine(2-) | cytosol | 2.7.7.23 | (IC68_RS30210 or IC68_RS27270) and (IC68_RS30210 or IC68_RS27270) | -
UDP-N-acetylglucosamine 2-epimerase | UDP-N-acetyl-alpha-D-glucosamine(2-) <-> UDP-N-acetyl-D-mannosamine | cytosol | 5.1.3.14 | IC68_RS31680 | -
UDP-N-acetyl-D-glucosamine 2-epimerase (Hydrolysis) | H2O + UDP-N-acetyl-alpha-D-glucosamine(2-) <-> N-acetyl-D-mannosamine + H+ + UDP | cytosol | 3.2.1.183, 5.1.3.14, 5.1.3.7 | IC68_RS31680 | -
N-acetylneuraminate synthase | N-acetyl-D-mannosamine + H2O + Phosphoenolpyruvate -> N-acetylneuraminate + phosphate | cytosol | 2.5.1.56, 4.1.3.19 | IC68_RS31745 or IC68_RS31670 or IC68_RS31675 | -
CMP Sialic Acid Synthase | N-acetylneuraminate + CTP -> CMP-N-acetyl-beta-neuraminate(2-) + Diphosphate | cytosol | 2.7.7.43 | IC68_RS31740 | -
UDP-N-Acetylglucosamine 4-Epimerase | UDP-N-acetyl-alpha-D-glucosamine(2-) <-> UDP-N-acetyl-D-galactosamine(2-) | cytosol | 5.1.3.7 | IC68_RS31690 or IC68_RS31945 or IC68_RS12295 or IC68_RS18365 or IC68_RS30220 or IC68_RS24660 or IC68_RS02245 or IC68_RS31985 or IC68_RS24670 or IC68_RS10370 | -
UDP-N-acetylglucosamine acyltransferase | (R)-3-Hydroxytetradecanoyl-[acyl-carrier protein] + UDP-N-acetyl-alpha-D-glucosamine(2-) <-> acyl carrier protein + UDP-3-O-(3-hydroxytetradecanoyl)-N-acetylglucosamine | cytosol | 2.3.1.129 | IC68_RS16140 | -
UDP-N-acetylglucosamine 1-carboxyvinyltransferase (EC 2.5.1.7) | Phosphoenolpyruvate + UDP-N-acetyl-alpha-D-glucosamine(2-) <-> phosphate + UDP-N-acetyl-3-O-(1-carboxyvinyl)-D-glucosamine | cytosol | 2.5.1.7 | IC68_RS11680 | -

Genes: IC68_RS31745, IC68_RS31670, IC68_RS31675, IC68_RS03075, IC68_RS31740, IC68_RS34395, IC68_RS27255, IC68_RS31680, IC68_RS31690, IC68_RS31945, IC68_RS12295, IC68_RS18365, IC68_RS30220, IC68_RS24660, IC68_RS02245, IC68_RS31985, IC68_RS24670, IC68_RS10370, IC68_RS16140, IC68_RS11680, IC68_RS30210, IC68_RS27270

Subsystem: Aminosugar metabolism